1,2-propanediol biosynthesis from lactate (engineered) in Isoalcanivorax pacificus
Subsystem of Alcanivorax-pacificus (paromita98/RECONSTRUCTION-OF-GENOME-SCALE-METABOLIC-MODEL), a genome-scale metabolic model of Isoalcanivorax pacificus. It holds 6 reactions and 1 gene.

1. lactoyl-CoA:propanoate CoA-transferase, EC 2.8.3.1
   Propionate + Lactoyl-CoA ⇌ H+ + L-Lactate + Propionyl-CoA  (cytosol)

2. Acetyl-CoA:propanoate CoA-transferase, EC 2.8.3.1
   Acetyl-CoA + Propionate ⇌ Acetate + Propionyl-CoA  (cytosol)

3. rxn03798, EC 2.8.3.1
   Acetate + Lactoyl-CoA ⇌ H+ + L-Lactate + Acetyl-CoA  (cytosol)

4. Propane-1,2-diol:NADP+ oxidoreductase, EC 1.1.1.55
   NADP + 1,2-Propanediol ⇌ H+ + NADPH + L-Lactaldehyde  (cytosol)
   Genes: NZ_CP004387_1_2061298_2062341

5. Propane-1,2-diol:NAD+ 1-oxidoreductase, EC 1.1.1.55
   NADP + (2S)-propane-1,2-diol ⇌ H+ + NADPH + L-Lactaldehyde  (cytosol)
   Genes: NZ_CP004387_1_2061298_2062341

6. Propane-1,2-diol:NAD+ 1-oxidoreductase, EC 1.1.1.55
   NADP + 1,2-Propanediol ⇌ H+ + NADPH + Lactaldehyde  (cytosol)
   Genes: NZ_CP004387_1_2061298_2062341